L-isoleucine biosynthesis II in an organism or community that the file does not name
Subsystem of GCA_025147485.1 (dienerlab/2026_strain_course), a genome-scale metabolic model of an organism or community that the file does not name. It holds 19 reactions and 8 genes.

1. L-Leucine:2-oxoglutarate aminotransferase, EC 2.6.1.42
   2-Oxoglutarate + L-Leucine <-> L-Glutamate + 4MOP  (cytosol)
   Genes: CP102263_1_272

2. L-Valine:2-oxoglutarate aminotransferase, EC 2.6.1.42
   2-Oxoglutarate + L-Valine <-> L-Glutamate + 3-Methyl-2-oxobutanoate  (cytosol)
   Genes: CP102263_1_272

3. L-Isoleucine:2-oxoglutarate aminotransferase, EC 2.6.1.42
   2-Oxoglutarate + L-Isoleucine <-> L-Glutamate + 3MOP  (cytosol)
   Genes: CP102263_1_272

4. 2,3-Dihydroxy-3-methylbutanoate hydro-lyase, EC 4.2.1.9
   2,3-Dihydroxy-isovalerate -> H2O + 3-Methyl-2-oxobutanoate  (cytosol)
   Genes: CP102263_1_3748

5. (R)-2,3-Dihydroxy-3-methylbutanoate hydro-lyase, EC 4.2.1.9
   (2R)-2,3-dihydroxy-3-methylbutanoate -> H2O + 3-Methyl-2-oxobutanoate  (cytosol)
   Genes: CP102263_1_3748

6. pyruvate:pyruvate acetaldehydetransferase (decarboxylating), EC 2.2.1.6
   2 Pyruvate + H+ -> CO2 + ALCTT  (cytosol)
   Genes: CP102263_1_3747

7. 2-Acetolactate pyruvate-lyase (carboxylating), EC 2.2.1.6
   ALCTT + TPP <-> Pyruvate + 2-Hydroxyethyl-ThPP  (cytosol)
   Genes: CP102263_1_3747

8. pyruvate:thiamin diphosphate acetaldehydetransferase (decarboxylating), EC 2.2.1.6
   Pyruvate + H+ + TPP -> CO2 + 2-Hydroxyethyl-ThPP  (cytosol)
   Genes: CP102263_1_3747

9. (S)-2-Aceto-2-hydroxybutanoate pyruvate-lyase (carboxylating), EC 2.2.1.6
   2-Hydroxyethyl-ThPP + 2-Oxobutyrate <-> TPP + 2-Aceto-2-hydroxybutanoate  (cytosol)
   Genes: CP102263_1_3747

10. (S)-2-Acetolactate pyruvate-lyase (carboxylating), EC 2.2.1.6
   TPP + (2S)-2-hydroxy-2-methyl-3-oxobutanoate <-> Pyruvate + 2-Hydroxyethyl-ThPP  (cytosol)
   Genes: CP102263_1_3747

11. rxn05109, EC 2.3.3.21
   Pyruvate + H2O + Acetyl-CoA -> H+ + CoA + D-Citramalate  (cytosol)
   Genes: CP102263_1_1894 or CP102263_1_1897

12. (R)-2-Methylmalate hydro-lyase, EC 4.2.1.35
   D-Citramalate <-> H2O + Citraconate  (cytosol)
   Genes: CP102263_1_1895 and CP102263_1_1896

13. rxn02751
   H2O + Citraconate <-> D-erythro-3-Methylmalate  (cytosol)
   Genes: CP102263_1_1895

14. (2R,3S)-3-methylmalate:NAD+ oxidoreductase, EC 1.1.1.85
   NAD + D-erythro-3-Methylmalate -> CO2 + NADH + 2-Oxobutyrate  (cytosol)
   Genes: CP102263_1_1899

15. pyruvate:2-oxobutanoate acetaldehydetransferase (decarboxylating), EC 2.2.1.6
   Pyruvate + H+ + 2-Oxobutyrate -> CO2 + 2-Aceto-2-hydroxybutanoate  (cytosol)
   Genes: CP102263_1_3747

16. ketol-acid reductoisomerase (2-Acetolactate), EC 1.1.1.383
   H+ + NADPH + 2-Aceto-2-hydroxybutanoate <-> NADP + 2,3-Dihydroxy-3-methylvalerate  (cytosol)

17. (R)-2,3-Dihydroxy-3-methylpentanoate hydro-lyase, EC 4.2.1.9
   2,3-Dihydroxy-3-methylvalerate -> H2O + 3MOP  (cytosol)
   Genes: CP102263_1_3748

18. dihydroxy-acid dehydratase (2,3-dihydroxy-3-methylpentanoate), EC 4.2.1.9
   2,3-Dihydroxy-3-methylvalerate -> H2O + (R)-2-Oxo-3-methylpentanoate  (cytosol)
   Genes: CP102263_1_3748

19. pyruvate:pyruvate acetaldehydetransferase (decarboxylating), EC 2.2.1.6
   2 Pyruvate + H+ -> CO2 + (2S)-2-hydroxy-2-methyl-3-oxobutanoate  (cytosol)
   Genes: CP102263_1_3747

Genes: CP102263_1_3747, CP102263_1_1899, CP102263_1_272, CP102263_1_3748, CP102263_1_1895, CP102263_1_1896, CP102263_1_1894, CP102263_1_1897